A KEGG organism pathway
Organism: Pseudomonas aeruginosa PAO1-VE13 (Prokaryotes > Bacteria > other Gammaproteobacteria > Pseudomonas)
Derived from the reference map by orthology, which does not show that the pathway is active here.

[Reaction sequence 1]
1. D-Fructose 6-phosphate => D-Glucosamine 6-phosphate. L-Glutamine + D-Fructose 6-phosphate <=> L-Glutamate + D-Glucosamine 6-phosphate (R00768, EC 2.6.1.16). Catalysed by glutamine---fructose-6-phosphate transaminase (isomerizing): N297_3883, glmS (N297_5737).
2. D-Glucosamine 6-phosphate => alpha-D-Glucosamine 1-phosphate. alpha-D-Glucosamine 1-phosphate <=> D-Glucosamine 6-phosphate (R02060, EC 5.4.2.10). Catalysed by phosphoglucosamine mutase: glmM (N297_4914).
3. alpha-D-Glucosamine 1-phosphate => N-Acetyl-alpha-D-glucosamine 1-phosphate. Acetyl-CoA + alpha-D-Glucosamine 1-phosphate <=> CoA + N-Acetyl-alpha-D-glucosamine 1-phosphate (R05332, EC 2.3.1.157). Catalysed by bifunctional UDP-N-acetylglucosamine pyrophosphorylase / glucosamine-1-phosphate N-acetyltransferase: glmU (N297_5740).
4. N-Acetyl-alpha-D-glucosamine 1-phosphate => UDP-N-acetyl-alpha-D-glucosamine. UTP + N-Acetyl-alpha-D-glucosamine 1-phosphate <=> Diphosphate + UDP-N-acetyl-alpha-D-glucosamine (R00416, EC 2.7.7.23). Catalysed by bifunctional UDP-N-acetylglucosamine pyrophosphorylase / glucosamine-1-phosphate N-acetyltransferase: glmU.
5. UDP-N-acetyl-alpha-D-glucosamine => UDP-N-acetyl-3-(1-carboxyvinyl)-D-glucosamine. Phosphoenolpyruvate + UDP-N-acetyl-alpha-D-glucosamine <=> UDP-N-acetyl-3-(1-carboxyvinyl)-D-glucosamine + Orthophosphate (R00660, EC 2.5.1.7). Catalysed by UDP-N-acetylglucosamine 1-carboxyvinyltransferase: murA (N297_4595).
6. UDP-N-acetyl-3-(1-carboxyvinyl)-D-glucosamine => UDP-N-acetylmuramate. UDP-N-acetylmuramate + NAD+ <=> UDP-N-acetyl-3-(1-carboxyvinyl)-D-glucosamine + NADH + H+ (R03191, EC 1.3.1.98). Catalysed by UDP-N-acetylmuramate dehydrogenase: murB (N297_3082). Alternatively: UDP-N-acetylmuramate + NADP+ <=> UDP-N-acetyl-3-(1-carboxyvinyl)-D-glucosamine + NADPH + H+ (R03192, EC 1.3.1.98). Catalysed by UDP-N-acetylmuramate dehydrogenase: murB.

[Reaction sequence 2]
1. Sedoheptulose 7-phosphate <=> D-glycero-beta-D-manno-Heptose 7-phosphate (R05645, EC 5.3.1.28). Catalysed by D-sedoheptulose 7-phosphate isomerase: gmhA (N297_4570).
2. D-glycero-beta-D-manno-Heptose 7-phosphate => D-glycero-beta-D-manno-Heptose 1,7-bisphosphate. ATP + D-glycero-beta-D-manno-Heptose 7-phosphate <=> ADP + D-glycero-beta-D-manno-Heptose 1,7-bisphosphate (R05646, EC 2.7.1.167). Catalysed by D-beta-D-heptose 7-phosphate kinase / D-beta-D-heptose 1-phosphate adenosyltransferase: hldE (N297_5169).
3. D-glycero-beta-D-manno-Heptose 1,7-bisphosphate => D-glycero-beta-D-manno-Heptose 1-phosphate. D-glycero-beta-D-manno-Heptose 1,7-bisphosphate + H2O <=> D-glycero-beta-D-manno-Heptose 1-phosphate + Orthophosphate (R05647, EC 3.1.3.82). Catalysed by D-glycero-D-manno-heptose 1,7-bisphosphate phosphatase: N297_6.
4. D-glycero-beta-D-manno-Heptose 1-phosphate => ADP-D-glycero-beta-D-manno-heptose. ATP + D-glycero-beta-D-manno-Heptose 1-phosphate <=> Diphosphate + ADP-D-glycero-beta-D-manno-heptose (R05644, EC 2.7.7.70). Catalysed by D-beta-D-heptose 7-phosphate kinase / D-beta-D-heptose 1-phosphate adenosyltransferase: hldE.
5. ADP-D-glycero-beta-D-manno-heptose <=> ADP-L-glycero-beta-D-manno-heptose (R05176, EC 5.1.3.20). Catalysed by ADP-L-glycero-D-manno-heptose 6-epimerase: rfaD (N297_3456).

[Reaction sequence 3]
1. UDP-N-acetyl-alpha-D-glucosamine => UDP-N-acetyl-2-amino-2-deoxy-D-glucuronate. UDP-N-acetyl-alpha-D-glucosamine + 2 NAD+ + H2O <=> UDP-N-acetyl-2-amino-2-deoxy-D-glucuronate + 2 NADH + 2 H+ (R00421, EC 1.1.1.136). Catalysed by UDP-N-acetyl-D-glucosamine dehydrogenase: N297_3270.
2. UDP-N-acetyl-2-amino-2-deoxy-D-glucuronate => UDP-2-acetamido-2-deoxy-alpha-D-ribo-hex-3-uluronate. UDP-N-acetyl-2-amino-2-deoxy-D-glucuronate + NAD+ <=> UDP-2-acetamido-2-deoxy-alpha-D-ribo-hex-3-uluronate + NADH + H+ (R10140, EC 1.1.1.335). Catalysed by UDP-N-acetyl-2-amino-2-deoxyglucuronate dehydrogenase: wbpB (N297_3269).
3. UDP-2-acetamido-2-deoxy-alpha-D-ribo-hex-3-uluronate => UDP-2-acetamido-3-amino-2,3-dideoxy-alpha-D-glucuronate. UDP-2-acetamido-2-deoxy-alpha-D-ribo-hex-3-uluronate + L-Glutamate <=> UDP-2-acetamido-3-amino-2,3-dideoxy-alpha-D-glucuronate + 2-Oxoglutarate (R10141, EC 2.6.1.98). Catalysed by UDP-2-acetamido-2-deoxy-ribo-hexuluronate aminotransferase: wbpE (N297_3266).
4. UDP-2-acetamido-3-amino-2,3-dideoxy-alpha-D-glucuronate => UDP-2,3-diacetamido-2,3-dideoxy-alpha-D-glucuronate. Acetyl-CoA + UDP-2-acetamido-3-amino-2,3-dideoxy-alpha-D-glucuronate <=> CoA + UDP-2,3-diacetamido-2,3-dideoxy-alpha-D-glucuronate (R10100, EC 2.3.1.201). Catalysed by UDP-2-acetamido-3-amino-2,3-dideoxy-glucuronate N-acetyltransferase: wlbB (N297_3267).
5. UDP-2,3-diacetamido-2,3-dideoxy-alpha-D-glucuronate <=> UDP-2,3-diacetamido-2,3-dideoxy-alpha-D-mannuronate (R09600, EC 5.1.3.23). Catalysed by UDP-GlcNAc3NAcA epimerase: N297_3260.

[Reaction sequence 4]
1. D-Ribulose 5-phosphate => D-Arabinose 5-phosphate. D-Arabinose 5-phosphate <=> D-Ribulose 5-phosphate (R01530, EC 5.3.1.13). Catalysed by arabinose-5-phosphate isomerase: N297_4603.
2. D-Arabinose 5-phosphate => 3-Deoxy-D-manno-octulosonate 8-phosphate. 3-Deoxy-D-manno-octulosonate 8-phosphate + Orthophosphate <=> Phosphoenolpyruvate + D-Arabinose 5-phosphate + H2O (R03254, EC 2.5.1.55). Catalysed by 2-dehydro-3-deoxyphosphooctonate aldolase (KDO 8-P synthase): kdsA (N297_3760).
3. 3-Deoxy-D-manno-octulosonate 8-phosphate => 3-Deoxy-D-manno-octulosonate. 3-Deoxy-D-manno-octulosonate 8-phosphate + H2O <=> 3-Deoxy-D-manno-octulosonate + Orthophosphate (R03350, EC 3.1.3.45). Catalysed by 3-deoxy-D-manno-octulosonate 8-phosphate phosphatase (KDO 8-P phosphatase): N297_4604.
4. 3-Deoxy-D-manno-octulosonate => CMP-3-deoxy-D-manno-octulosonate. CTP + 3-Deoxy-D-manno-octulosonate <=> Diphosphate + CMP-3-deoxy-D-manno-octulosonate (R03351, EC 2.7.7.38). Catalysed by 3-deoxy-manno-octulosonate cytidylyltransferase (CMP-KDO synthetase): kdsB (N297_3084).

[Reaction sequence 5]
1. UDP-glucose => UDP-glucuronate. UDP-glucose + H2O + 2 NAD+ <=> UDP-glucuronate + 2 NADH + 2 H+ (R00286, EC 1.1.1.22). Catalysed by UDPglucose 6-dehydrogenase: N297_2086, N297_3682.
2. UDP-glucuronate => UDP-L-Ara4O. UDP-glucuronate + NAD+ <=> UDP-L-Ara4O + CO2 + NADH + H+ (R07658, EC 1.1.1.305). Catalysed by UDP-4-amino-4-deoxy-L-arabinose formyltransferase / UDP-glucuronic acid dehydrogenase (UDP-4-keto-hexauronic acid decarboxylating): N297_3677.
3. UDP-L-Ara4O => UDP-L-Ara4N. UDP-L-Ara4O + L-Glutamate <=> UDP-L-Ara4N + 2-Oxoglutarate (R07659, EC 2.6.1.87). Catalysed by UDP-4-amino-4-deoxy-L-arabinose-oxoglutarate aminotransferase: N297_3675.
4. UDP-L-Ara4N => UDP-L-Ara4FN. 10-Formyltetrahydrofolate + UDP-L-Ara4N <=> Tetrahydrofolate + UDP-L-Ara4FN (R07660, EC 2.1.2.13). Catalysed by UDP-4-amino-4-deoxy-L-arabinose formyltransferase / UDP-glucuronic acid dehydrogenase (UDP-4-keto-hexauronic acid decarboxylating): N297_3677.
5. UDP-L-Ara4FN => Undecaprenyl phosphate alpha-L-Ara4FN. UDP-L-Ara4FN + di-trans,poly-cis-Undecaprenyl phosphate <=> Undecaprenyl phosphate alpha-L-Ara4FN + UDP (R07661, EC 2.4.2.53). Catalysed by undecaprenyl-phosphate 4-deoxy-4-formamido-L-arabinose transferase: N297_3676.
6. Undecaprenyl phosphate alpha-L-Ara4FN => Undecaprenyl phosphate alpha-L-Ara4N. Undecaprenyl phosphate alpha-L-Ara4FN + H2O <=> Undecaprenyl phosphate alpha-L-Ara4N + Formate (R07662, EC 3.5.1.-). Catalysed by undecaprenyl phosphate-alpha-L-ara4FN deformylase: N297_3678.

[Reaction sequence 6]
1. D-Glucose 1-phosphate => dTDP-glucose. dTTP + D-Glucose 1-phosphate <=> Diphosphate + dTDP-glucose (R02328, EC 2.7.7.24). Catalysed by glucose-1-phosphate thymidylyltransferase: rfbA (N297_5340).
2. dTDP-glucose => dTDP-4-oxo-6-deoxy-D-glucose. dTDP-glucose <=> dTDP-4-oxo-6-deoxy-D-glucose + H2O (R06513, EC 4.2.1.46). Catalysed by dTDP-glucose 4,6-dehydratase: rfbB (N297_5338).
3. dTDP-4-oxo-6-deoxy-D-glucose <=> dTDP-4-dehydro-beta-L-rhamnose (R06514, EC 5.1.3.13). Catalysed by dTDP-4-dehydrorhamnose 3,5-epimerase: rfbC (N297_5341).
4. dTDP-4-dehydro-beta-L-rhamnose => dTDP-L-rhamnose. dTDP-L-rhamnose + NADP+ <=> dTDP-4-dehydro-beta-L-rhamnose + NADPH + H+ (R02777, EC 1.1.1.133). Catalysed by dTDP-4-dehydrorhamnose reductase: N297_4199, rfbD (N297_5339).

[Reaction sequence 7]
1. 1,6-Anhydro-N-acetyl-beta-muramate => N-Acetylmuramic acid 6-phosphate. ATP + 1,6-Anhydro-N-acetyl-beta-muramate + H2O <=> ADP + N-Acetylmuramic acid 6-phosphate (R12755, EC 2.7.1.170). Catalysed by anhydro-N-acetylmuramic acid kinase: anmK (N297_680).
2. N-Acetylmuramic acid 6-phosphate => N-Acetylmuramate. N-Acetylmuramic acid 6-phosphate + H2O <=> N-Acetylmuramate + Orthophosphate (R11785, EC 3.1.3.105). Catalysed by N-acetyl-D-muramate 6-phosphate phosphatase: gph (N297_3283).
3. N-Acetylmuramate => N-Acetylmuramic acid alpha-1-phosphate. N-Acetylmuramate + ATP <=> N-Acetylmuramic acid alpha-1-phosphate + ADP (R11024, EC 2.7.1.221). Catalysed by N-acetylmuramate 1-kinase: N297_611.
4. N-Acetylmuramic acid alpha-1-phosphate => UDP-N-acetylmuramate. N-Acetylmuramic acid alpha-1-phosphate + UTP <=> UDP-N-acetylmuramate + Diphosphate (R11025, EC 2.7.7.99). Catalysed by N-acetyl-alpha-D-muramate 1-phosphate uridylyltransferase: N297_612.

[Reaction sequence 8]
1. alpha-D-Glucose => alpha-D-Glucose 6-phosphate. ATP + alpha-D-Glucose <=> ADP + alpha-D-Glucose 6-phosphate (R01786, EC 2.7.1.2). Catalysed by glucokinase: glk (N297_3304).
2. alpha-D-Glucose 6-phosphate => D-Glucose 1-phosphate. D-Glucose 1-phosphate <=> alpha-D-Glucose 6-phosphate (R00959, EC 5.4.2.2). Catalysed by phosphomannomutase / phosphoglucomutase: algC (N297_5502).
3. D-Glucose 1-phosphate => UDP-glucose. UTP + D-Glucose 1-phosphate <=> Diphosphate + UDP-glucose (R00289, EC 2.7.7.9). Catalysed by UTP--glucose-1-phosphate uridylyltransferase: galU (N297_2087).

[Reaction sequence 9]
1. D-Fructose 6-phosphate <=> D-Mannose 6-phosphate. D-Mannose 6-phosphate <=> D-Fructose 6-phosphate (R00772, EC 5.3.1.8). Catalysed by mannose-1-phosphate guanylyltransferase / mannose-6-phosphate isomerase: N297_2304, N297_3674, N297_5640.
2. D-Mannose 6-phosphate <=> D-Mannose 1-phosphate (R01818, EC 5.4.2.8). Catalysed by phosphomannomutase / phosphoglucomutase: algC.
3. D-Mannose 1-phosphate => GDP-mannose. GTP + D-Mannose 1-phosphate <=> Diphosphate + GDP-mannose (R00885, EC 2.7.7.13). Catalysed by mannose-1-phosphate guanylyltransferase / mannose-6-phosphate isomerase: N297_2304, N297_3674, N297_5640.

[Reaction sequence 10]
1. GDP-mannose => GDP-4-dehydro-6-deoxy-D-mannose. GDP-mannose <=> GDP-4-dehydro-6-deoxy-D-mannose + H2O (R00888, EC 4.2.1.47). Catalysed by GDPmannose 4,6-dehydratase: gmd (N297_5641).
2. GDP-4-dehydro-6-deoxy-D-mannose => GDP-6-deoxy-D-mannose. GDP-6-deoxy-D-mannose + NAD+ <=> GDP-4-dehydro-6-deoxy-D-mannose + NADH + H+ (R03397, EC 1.1.1.281). Catalysed by GDP-4-dehydro-6-deoxy-D-mannose reductase: N297_5642. Alternatively: GDP-6-deoxy-D-mannose + NADP+ <=> GDP-4-dehydro-6-deoxy-D-mannose + NADPH + H+ (R03399, EC 1.1.1.281). Catalysed by GDP-4-dehydro-6-deoxy-D-mannose reductase: N297_5642.

[Reaction sequence 11]
1. UDP-N-acetyl-alpha-D-glucosamine => UDP-2-acetamido-4-dehydro-2,6-dideoxyglucose. UDP-N-acetyl-alpha-D-glucosamine <=> UDP-2-acetamido-4-dehydro-2,6-dideoxyglucose + H2O (R10266, EC 4.2.1.135). Catalysed by UDP-N-acetylglucosamine 4,6-dehydratase: N297_3255.
2. UDP-2-acetamido-4-dehydro-2,6-dideoxyglucose <=> UDP-2-acetamido-2,6-dideoxy-alpha-D-galactose (R12555). Catalysed by UDP-4-keto-D-FucNAc 4-reductase: N297_3258.

[Reaction sequence 12 (genes listed for only part of it)]
1. Sedoheptulose 7-phosphate <=> D-glycero-alpha-D-manno-Heptose 7-phosphate (R09769, EC 5.3.1.28). Catalysed by D-sedoheptulose 7-phosphate isomerase: gmhA.
2. D-glycero-alpha-D-manno-Heptose 7-phosphate => D-glycero-alpha-D-manno-Heptose 1,7-bisphosphate. Reaction R09770. No gene is listed for this step.
3. D-glycero-alpha-D-manno-Heptose 1,7-bisphosphate => D-glycero-alpha-D-manno-Heptose 1-phosphate. D-glycero-alpha-D-manno-Heptose 1,7-bisphosphate + H2O <=> D-glycero-alpha-D-manno-Heptose 1-phosphate + Orthophosphate (R09771, EC 3.1.3.83). Catalysed by D-glycero-D-manno-heptose 1,7-bisphosphate phosphatase: N297_6.
4. D-glycero-alpha-D-manno-Heptose 1-phosphate => GDP-D-glycero-alpha-D-manno-heptose. Reaction R09772. No gene is listed for this step.

[Further reactions]
* CDP-4-dehydro-6-deoxy-D-glucose => CDP-4-dehydro-3,6-dideoxy-D-glucose. CDP-4-dehydro-3,6-dideoxy-D-glucose + NAD+ + H2O <=> CDP-4-dehydro-6-deoxy-D-glucose + NADH + H+ (R03391, EC 1.17.1.1). Catalysed by CDP-4-dehydro-6-deoxyglucose reductase, E3: N297_5415.
* CDP-4-dehydro-6-deoxy-D-glucose => CDP-4-dehydro-3,6-dideoxy-D-glucose. CDP-4-dehydro-3,6-dideoxy-D-glucose + NADP+ + H2O <=> CDP-4-dehydro-6-deoxy-D-glucose + NADPH + H+ (R03392, EC 1.17.1.1). Catalysed by CDP-4-dehydro-6-deoxyglucose reductase, E3: N297_5415.
* UDP-glucose <=> UDP-alpha-D-galactose (R00291, EC 5.1.3.2). Catalysed by UDP-glucose 4-epimerase: galE (N297_1425), N297_4198.
* UDP-2,3-diacetamido-2,3-dideoxy-alpha-D-mannuronate <=> UDP-2,3-dideoxy-2-acetamido-3-acetamidino-alpha-D-mannuronic acid (R12586). Catalysed by aminotransferase: N297_3262.
* GDP-mannose => GDP-D-mannuronate. GDP-mannose + H2O + 2 NAD+ <=> GDP-D-mannuronate + 2 NADH + 2 H+ (R00880, EC 1.1.1.132). Catalysed by GDP-mannose 6-dehydrogenase: algD (N297_3663).
* alpha-D-Glucose 6-phosphate <=> D-Fructose 6-phosphate (R13199, EC 5.3.1.9). Catalysed by glucose-6-phosphate isomerase: N297_4896.
* N-Acetyl-D-glucosamine => N-Acetyl-alpha-D-glucosamine 1-phosphate. N-Acetyl-D-glucosamine + ATP <=> N-Acetyl-alpha-D-glucosamine 1-phosphate + ADP (R08968, EC 2.7.1.162, 2.7.1.-). Catalysed by N-acetylmuramate 1-kinase: N297_611.
* D-Fructose => D-Fructose 6-phosphate. ATP + D-Fructose <=> ADP + D-Fructose 6-phosphate (R00760, EC 2.7.1.4). Catalysed by fructokinase: N297_2418.

The pathway described above: Biosynthesis of nucleotide sugars - Pseudomonas aeruginosa PAO1-VE13
KEGG pathway paev01250
Class: Pathway map

[Modules complete in this genome]
* CMP-KDO biosynthesis, ribulose-5P => CMP-KDO (M00063)
* ADP-LDmanHep biosynthesis, sedoheptulose-7P => ADP-LDmanHep (M00064)
* UDP-Glc biosynthesis, Glc => UDP-Glc (M00549)
* Und-P-alpha-L-Ara4N biosynthesis, UDP-Glc => UDP-L-Ara4FN => Und-P-alpha-L-Ara4N (M00761)
* dTDP-L-Rha biosynthesis, Glc-1P => dTDP-L-Rha (M00793)
* UDP-GlcNAc biosynthesis, prokaryotes, Fru-6P => UDP-GlcNAc (M00909)
* UDP-MurNAc biosynthesis, Fru-6P => UDP-MurNAc (M00995)
* UDP-D-FucNAc biosynthesis, UDP-GlcNAc => UDP-D-FucNAc (M01032)
* UDP-ManNAc3NAcA biosynthesis, UDP-GlcNAc => UDP-ManNAc3NAcA (M01035)
* UDP-MurNAc biosynthesis, anhMurNAc => UDP-MurNAc (M00996)
* GDP-Man biosynthesis, Fru-6P => GDP-Man (M01000)
* GDP-D-Rha biosynthesis, GDP-Man => GDP-D-Rha (M01018)
